Beta-alanine metabolism in Cutibacterium acnes HL053PA2
Subsystem of AGORA2 Cutibacterium acnes HL053PA2, a genome-scale metabolic model of Cutibacterium acnes HL053PA2, version 2.01. It holds 6 reactions and 8 genes.

- 4-Aminobutanal + H2O + NAD+ → 4-Aminobutanoate + 2 H+ + NADH in the cytosol. Aminobutyraldehyde Dehydrogenase (EC 1.2.1.-, 1.2.1.19, 1.2.1.3), encoded by WP_002516030.1 or (WP_002525975.1 or HMPREF9565_RS06490).
- 4-Aminobutanal + H2O + NADP+ ⇌ 4-Aminobutanoate + 2 H+ + NADPH in the cytosol. 4-Aminobutyraldehyde:nad[c]+ oxidoreductase (EC 1.2.1.3), encoded by WP_002516030.1.
- beta-Alanyl-CoA ⇌ H+ + Ammonium + acryloyl-CoA(4-) in the cytosol. beta-Alanyl-CoA cmmonia-lyase, encoded by WP_002531318.1 or HMPREF9565_RS04625.
- beta-Aminopropion aldehyde + H2O + NAD+ → beta-alanine + 2 H+ + NADH in the cytosol. Beta-Aminopropion Aldehyde:NAD+ Oxidoreductase, encoded by WP_002516030.1.
- beta-Alanopine + H2O + NAD+ ⇌ beta-alanine + H+ + NADH + Pyruvate in the cytosol. N-(D-1-carboxyethyl)-beta-alanine:NAD+ oxidoreductase(beta-alanine-forming), encoded by HMPREF9565_RS09730.
- H2O + N-Acetyl-beta-alanine ⇌ Acetate + beta-alanine in the cytosol. N-Acetyl-beta-alanine amidohydrolase, encoded by WP_002516723.1 or HMPREF9565_RS05725.